Serine Biosynthesis in Hydrogenovibrio crunogenus
Subsystem of Core39765.1 SEED model (ModelSEED/ProjectNotebooks), a genome-scale metabolic model of Hydrogenovibrio crunogenus. It holds 3 reactions and 4 genes.

- NAD + 3-Phosphoglycerate <=> NADH + H+ + 3-Phosphonooxypyruvate in the cytosol. 3-Phospho-D-glycerate:NAD+ 2-oxidoreductase (EC 1.1.1.95), encoded by peg.1301.
- 2-Oxoglutarate + phosphoserine <=> L-Glutamate + 3-Phosphonooxypyruvate in the cytosol. 3-Phosphoserine:2-oxoglutarate aminotransferase (EC 2.6.1.52), encoded by peg.539.
- H2O + phosphoserine => Phosphate + L-Serine + H+ in the cytosol. L-O-Phosphoserine phosphohydrolase (EC 3.1.3.3), encoded by (peg.1951) or (peg.982).

Genes: peg.1301, peg.539, peg.1951, peg.982